One subsystem of Brachypodium_distachyon_SEED_model (dengxiao01/model_contorl), a genome-scale metabolic model of Brachypodium distachyon: 3 reactions and 3 genes.
The model file names no subsystems; reactions are grouped by the subsystem or pathway that their identifiers have in BiGG, VMH, KEGG or MetaCyc, so a group may be only a fragment of its pathway.

1. ATP:NADH 2'-phosphotransferase, EC 2.7.1.86
   ATP + NADH → NADPH + ADP + H+  (cytosol_0)
   Genes: Bradi2g26930.2 or Bradi4g28380.1 or Bradi2g61240.1

2. ATP:NADH 2'-phosphotransferase, EC 2.7.1.86
   ATP + NADH → NADPH + ADP + H+  (peroxisome_0)
   Genes: Bradi2g26930.2 or Bradi4g28380.1 or Bradi2g61240.1

3. RXN-7703, EC 3.1.3.-
   H2O + NADPH ⇌ NADH + Phosphate  (cytosol_0)
   Genes: unknown gene

Subsystem: NAD/NADH phosphorylation and dephosphorylation